Sinorhizobium meliloti 1021 SEED model (ModelSEED/ProjectNotebooks): D-Galacturonate Utilization
Organism: Sinorhizobium meliloti 1021
5 reactions and 4 genes.

1. D-Galacturonate ketol-isomerase, EC 5.3.1.12
   D-Galacturonate ⇌ D-Tagaturonate  (cytosol)
   Genes: peg.5565

2. D-Altronate hydro-lyase, EC 4.2.1.7
   D-Altronate → H2O + 2-keto-3-deoxygluconate  (cytosol)
   Genes: peg.1312

3. ATP:2-dehydro-3-deoxy-D-gluconate 6-phosphotransferase, EC 2.7.1.45
   ATP + 2-keto-3-deoxygluconate ⇌ ADP + 2-Keto-3-deoxy-6-phosphogluconate  (cytosol)
   Genes: peg.3701

4. D-Glucuronate ketol-isomerase, EC 5.3.1.12
   Glucuronate ⇌ D-Fructuronate  (cytosol)
   Genes: peg.5565

5. D-Mannonate:NAD+ 5-oxidoreductase, EC 1.1.1.57
   NAD + D-Mannonate ⇌ NADH + H+ + D-Fructuronate  (cytosol)
   Genes: peg.6076